Histidine metabolism in Corynebacterium kroppenstedtii DSM 44385
Subsystem of EMBL GEMs Corynebacterium kroppenstedtii DSM 44385, a genome-scale metabolic model of Corynebacterium kroppenstedtii DSM 44385. It holds 10 reactions and 10 genes.
The model file names no subsystems; reactions are grouped by the subsystem or pathway that their identifiers have in BiGG, VMH, KEGG or MetaCyc, so a group may be only a fragment of its pathway.

- ATP + Alpha-D-Ribose 5-phosphate ⇌ AMP + H+ + 5-Phospho-alpha-D-ribose 1-diphosphate in the cytosol. Phosphoribosylpyrophosphate synthetase (EC 2.7.6.1), encoded by CKROP_RS02680 [WP_041629161_1].
- ATP + 5-Phospho-alpha-D-ribose 1-diphosphate → Diphosphate + 1-(5-Phosphoribosyl)-ATP in the cytosol. ATP phosphoribosyltransferase (EC 2.4.2.17), encoded by hisG [WP_012731557_1].
- H2O + 1-(5-Phosphoribosyl)-ATP → H+ + Diphosphate + 1-(5-Phosphoribosyl)-AMP in the cytosol. Phosphoribosyl-ATP pyrophosphatase (EC 3.6.1.31), encoded by CKROP_RS04515 [WP_041629288_1].
- H2O + 1-(5-Phosphoribosyl)-AMP → 1-(5-Phosphoribosyl)-5-[(5-phosphoribosylamino)methylideneamino]imidazole-4-carboxamide in the cytosol. Phosphoribosyl-AMP cyclohydrolase (EC 3.5.4.19), no gene assigned.
- 1-(5-Phosphoribosyl)-5-[(5-phosphoribosylamino)methylideneamino]imidazole-4-carboxamide ⇌ 5-[(5-phospho-1-deoxyribulos-1-ylamino)methylideneamino]-1-(5-phosphoribosyl)imidazole-4-carboxamide in the cytosol. 1-(5-phosphoribosyl)-5-[(5-phosphoribosylamino)methylideneamino)imidazole-4-carboxamide isomerase (EC 5.3.1.16), encoded by priA [WP_012731434_1].
- L-Glutamine + 5-[(5-phospho-1-deoxyribulos-1-ylamino)methylideneamino]-1-(5-phosphoribosyl)imidazole-4-carboxamide → 5-Amino-1-(5-Phospho-D-ribosyl)imidazole-4-carboxamide + D-erythro-1-(Imidazol-4-yl)glycerol 3-phosphate + L-Glutamate + H+ in the cytosol. Imidazole-glycerol-3-phosphate synthase (EC 4.1.3.-), no gene assigned.
- D-erythro-1-(Imidazol-4-yl)glycerol 3-phosphate → H2O + 3-(Imidazol-4-yl)-2-oxopropyl phosphate in the cytosol. Imidazoleglycerol-phosphate dehydratase (EC 4.2.1.19), encoded by hisB [WP_012731432_1].
- L-Glutamate + 3-(Imidazol-4-yl)-2-oxopropyl phosphate → 2-Oxoglutarate + L-Histidinol phosphate in the cytosol. Histidinol-phosphate transaminase (EC 2.6.1.9), encoded by WP_012731329.1 or WP_012731431.1 or WP_041628715.1.
- H2O + L-Histidinol phosphate → L-Histidinol + Phosphate in the cytosol. Histidinol-phosphatase (EC 3.1.3.15), encoded by WP_081429489.1.
- H2O + L-Histidinol + 2 NAD+ → 3 H+ + L-Histidine + 2 NADH in the cytosol. Histidinol dehydrogenase (EC 1.1.1.23), encoded by hisD [WP_012731430_1].